iMK_draft04 (jdtibochab/sensitivityAnalysis): Amino acid metabolism: Proline and Arginine metabolism
Organism: an organism or community that the file does not name
21 reactions and 35 genes.
The model file names no subsystems; reactions are grouped by the subsystem or pathway that their identifiers have in BiGG, VMH, KEGG or MetaCyc, so a group may be only a fragment of its pathway.

1. L-Ornithine:2-oxo-acid aminotransferase (ORNTArm), EC 2.6.1.13
   2-Oxoglutarate + Ornithine <-> L-Glutamate 5-semialdehyde + L-Glutamate  (mitochondria)
   Genes: CylT004118-RA or CylT014132-RA
   Note: Reaction included by getModelFromHomology

2. N acteylglutamate synthase  mitochondrial (ACGSm), EC 2.3.1.1
   Acetyl-CoA + L-Glutamate -> CoA + H+ + N-Acetyl-L-glutamate  (mitochondria)
   Genes: CylT001354-RA or CylT012118-RA
   Note: Reaction included by getModelFromHomology

3. Pyrroline-5-carboxylate reductase (P5CR), EC 1.5.1.2
   1-Pyrroline-5-carboxylate + 2 H+ + NADPH -> L-Proline + NADP+  (cytosol)
   Genes: CylT020798-RA
   Note: Reaction included by getModelFromHomology

4. Ornithine cyclodeaminase (ORNCD), EC 4.3.1.12
   Ammonium + L-Proline <-> Ornithine  (cytosol)
   Genes: CylT018468-RA
   Note: Reaction included by getModelFromHomology

5. Prolyl 4-hydroxylase (PROAKGOX1), EC 1.14.11.-, 1.14.11.2
   2-Oxoglutarate + L-Proline + O2 <-> CO2 + Succinate + Trans 4 Hydroxy L proline C5H9NO3  (cytosol)
   Genes: CylT005548-RA or CylT005549-RA or CylT008493-RA or CylT010099-RA or CylT014258-RA or CylT014629-RA
   Note: Reaction included by getModelFromHomology

6. N-carbamoylputrescine amidase (NCPA_c)
   H+ + 2 H2O + N-Carbamoylputrescine -> Ammonium + Bicarbonate + Putrescine  (cytosol)
   Genes: CylT013100-RA
   Note: Reaction included by getModelFromHomology

7. Spermidine synthase (SPMS), EC 2.5.1.16
   Putrescine + S-Adenosylmethioninamine -> 5-Methylthioadenosine + H+ + Spermidine  (cytosol)
   Genes: CylT002793-RA or CylT018820-RA

8. Spermine synthase (SPRMS), EC 2.5.1.16, 2.5.1.22
   S-Adenosylmethioninamine + Spermidine -> 5-Methylthioadenosine + H+ + Spermine C10H30N4  (cytosol)
   Genes: CylT002793-RA or CylT018820-RA

9. Spermine oxidase (SMOX_EXP_2)
   H2O + O2 + Spermine C10H30N4 -> Beta-Aminopropion aldehyde + Hydrogen peroxide + Spermidine  (cytosol)
   Genes: CylT003565-RA
   Note: Reaction included by getModelFromHomology

10. Acetylornithine transaminase (ACOAT_h)
   2-Oxoglutarate + N2-Acetyl-L-ornithine <-> L-Glutamate + N-Acetyl-L-glutamate 5-semialdehyde  (chloroplast)
   Genes: CylT007907-RA or CylT014373-RA
   Note: Reaction included by getModelFromHomology

11. Glutamate N-acetyltransferase (GACT_h)
   L-Glutamate + N2-Acetyl-L-ornithine <-> N-Acetyl-L-glutamate + Ornithine  (chloroplast)
   Genes: CylT007293-RA or CylT016004-RA
   Note: Reaction included by getModelFromHomology

12. Acetylglutamate kinase (AGK_h)
   ATP C10H12N5O13P3 + N-Acetyl-L-glutamate -> ADP C10H12N5O10P2 + N-Acetyl-L-glutamyl 5-phosphate  (chloroplast)
   Genes: CylT004790-RA or CylT007874-RA or CylT011592-RA or CylT013059-RA
   Note: Reaction included by getModelFromHomology

13. N-acetyl-gamma-glutamyl-phosphate reductase (AGPR_h), EC 1.2.1.38
   H+ + N-Acetyl-L-glutamyl 5-phosphate + NADPH -> N-Acetyl-L-glutamate 5-semialdehyde + NADP+ + Phosphate  (chloroplast)
   Genes: CylT012198-RA
   Note: Reaction included by getModelFromHomology

14. Acetylglutamic synthetase (AGAS_h)
   Acetyl-CoA + L-Glutamate -> CoA + H+ + N-Acetyl-L-glutamate  (chloroplast)
   Genes: CylT012118-RA
   Note: Reaction included by getModelFromHomology

15. Agmatinase (m) (AGMTm), EC 3.5.3.11
   Agmatine + H2O -> Putrescine + Urea CH4N2O  (mitochondria)
   Genes: CylT003705-RA or CylT011359-RA
   Note: Reaction included by getModelFromHomology

16. Glutamate 5-kinase (GLU5K), EC 2.7.2.11
   ATP C10H12N5O13P3 + L-Glutamate -> ADP C10H12N5O10P2 + L-Glutamate 5-phosphate  (cytosol)
   Genes: CylT000923-RA
   Note: Reaction included by getModelFromHomology

17. Glutamate-5-semialdehyde dehydrogenase (G5SD), EC 1.2.1.41
   H+ + L-Glutamate 5-phosphate + NADPH -> L-Glutamate 5-semialdehyde + NADP+ + Phosphate  (cytosol)
   Genes: CylT000923-RA
   Note: Reaction included by getModelFromHomology

18. Arginine decarboxylase (ARGDC), EC 4.1.1.19
   H+ + L-Arginine -> Agmatine + CO2  (cytosol)
   Genes: CylT002188-RA or CylT002366-RA or CylT026509-RA
   Note: Reaction included by getModelFromHomology

19. Adenosylmethionine decarboxylase (ADMDC), EC 4.1.1.50
   H+ + S-Adenosyl-L-methionine -> CO2 + S-Adenosylmethioninamine  (cytosol)
   Genes: CylT003143-RA
   Note: Reaction included by getModelFromHomology

20. Proline dehydrogenase (m) (PROD2m), EC 1.5.-.-, 1.5.99.8
   FAD + L-Proline -> 1-Pyrroline-5-carboxylate + FADH2 + H+  (mitochondria)
   Genes: CylT004097-RA or CylT012159-RA
   Note: Reaction included by getModelFromHomology

21. Pyrroline-5-carboxylate reductase, mitochondria (P5CRm), EC 1.5.1.2
   1-Pyrroline-5-carboxylate + 2 H+ + NADPH -> L-Proline + NADP+  (mitochondria)
   Genes: CylT015630-RA
   Note: Reaction included by getModelFromHomology

Genes: CylT004118-RA, CylT014132-RA, CylT020798-RA, CylT004790-RA, CylT007874-RA, CylT011592-RA, CylT013059-RA, CylT013100-RA, CylT000923-RA, CylT007907-RA, CylT014373-RA, CylT003705-RA, CylT011359-RA, CylT007293-RA, CylT016004-RA, CylT004097-RA, CylT012159-RA, CylT018468-RA, CylT012118-RA, CylT012198-RA, CylT005548-RA, CylT005549-RA, CylT008493-RA, CylT010099-RA, CylT014258-RA, CylT014629-RA, CylT002188-RA, CylT002366-RA, CylT026509-RA, CylT003143-RA, CylT015630-RA, CylT001354-RA, CylT003565-RA, CylT002793-RA, CylT018820-RA